One subsystem of 138677.3 (emmamglass/PATHGENN), a genome-scale metabolic model of Chlamydia pneumoniae J138: 5 reactions and 4 genes.
The model file names no subsystems; reactions are grouped by the subsystem or pathway that their identifiers have in BiGG, VMH, KEGG or MetaCyc, so a group may be only a fragment of its pathway.
The model names genes by KEGG entries, such as cpa:CP_0966. These are probably homologs, not this organism's own genes.

1. Udpmurac(Oyl-L-Ala-D-Gamma-Glu-L-Lys-D-Ala-D-Ala):Undecaprenyl-Phosphate Phospho-N-Acetylmuramoyl-Pentapeptide-Transferase, EC 2.7.8.13
   Undecaprenylphosphate + UDPMurAc(oyl-L-Ala-D-gamma-Glu-L-Lys-D-Ala-D-Ala) <=> UMP + MurAc(oyl-L-Ala-D-gamma-Glu-L-Lys-D-Ala-D-Ala)-diphospho- undecaprenol  (cytosol)
   Genes: cpa:CP_0966

2. Udp-N-Acetylmuramoyl-L-Alanyl-Gamma-D-Glutamyl-Meso-2,6-Diaminopimeloyl-D-Alanyl-D-Alanine:Undecaprenyl-Phosphate Phospho-N-Acetylmuramoyl-Pentapeptide-Transferase, EC 2.7.8.13
   UDP-N-acetylmuramoyl-L-alanyl-D-glutamyl-6-carboxy-L-lysyl-D-alanyl- D-alanine + Undecaprenylphosphate <=> UMP + Undecaprenyl-diphospho-N-acetylmuramoyl-L-alanyl-D-glutamyl-meso-2-6-diaminopimeloyl-D-alanyl-D-alanine  (cytosol)
   Genes: cpa:CP_0966

3. Udp-N-Acetyl-D-Glucosamine:Undecaprenyl-Diphospho-N-Acetylmuramoyl-L-Alanyl-Gamma-D-Glutamyl-Meso-2,6-Diaminopimeloyl-D-Alanyl-D-Alanine 4-Beta-N-Acetylglucosaminlytransferase, EC 2.4.1.227
   Undecaprenyl-diphospho-N-acetylmuramoyl-L-alanyl-D-glutamyl-meso-2-6-diaminopimeloyl-D-alanyl-D-alanine + UDP-N-acetylglucosamine <=> Undecaprenyl-diphospho-N-acetylmuramoyl--N-acetylglucosamine-L-ala-D-glu-meso-2-6-diaminopimeloyl-D-ala-D-ala + UDP  (cytosol)
   Genes: cpt:CpB0936

4. Udp-N-Acetyl-D-Glucosamine:N-Acetyl-Alpha-D-Muramyl(Oyl-L-Ala-Gamma-D-Glu-L-Lys-D-Ala-D-Ala)-Diphosphoundecaprenol 4-Beta-N-Acetylglucosaminlytransferase, EC 2.4.1.227
   MurAc(oyl-L-Ala-D-gamma-Glu-L-Lys-D-Ala-D-Ala)-diphospho- undecaprenol + UDP-N-acetylglucosamine <=> Undecaprenyl-diphospho-N-acetylmuramoyl-(N-acetylglucosamine)-L-alanyl-gamma-D-glutamyl-L-lysyl-D-alanyl-D-alanine + UDP  (cytosol)
   Genes: cpt:CpB0936

5. Udp-N-Acetylmuramoyl-L-Alanyl-D-Glutamyl-L-Lysine:Alanyl-D-Alanine Ligase (Adp-Forming), EC 6.3.2.10
   UDP-N-acetylmuramoyl-L-alanyl-D-glutamyl-L-lysine + ATP + Ala-Ala <=> UDP-N-acetylmuramoyl-L-alanyl-D-glutamyl-L-lysyl-D-alanyl-D-alanine + ADP + Phosphate + H+  (cytosol)
   Genes: net:Neut_0908 or cpa:CP_0967

Genes: cpt:CpB0936, cpa:CP_0966, net:Neut_0908, cpa:CP_0967

Subsystem: Peptidoglycan biosynthesis